One subsystem of Phenylobacterium-zucineum (paromita98/RECONSTRUCTION-OF-GENOME-SCALE-METABOLIC-MODEL), a genome-scale metabolic model of Phenylobacterium zucineum: 18 reactions and 2 genes.

- NAD + Ethanol <=> H+ + NADH + Acetaldehyde in the cytosol. Ethanol:NAD+ oxidoreductase (EC 1.1.1.1), no gene assigned.
- NAD + Glycerol <=> H+ + NADH + D-Glyceraldehyde in the cytosol. Glycerol:NAD+ oxidoreductase (EC 1.1.1.1), no gene assigned.
- NAD + Retinol <=> H+ + NADH + Retinal in the cytosol. Retinol:NAD+ oxidoreductase (EC 1.1.1.1), no gene assigned.
- H+ + NADH + Propanal <=> NAD + Optal in the cytosol. Propane-1,3-diol:NAD+ 1-oxidoreductase (EC 1.1.1.1), no gene assigned.
- NAD + 2-phenylethanol <=> H+ + NADH + alpha-Tolualdehyde in the cytosol. Phenylethylalcohol:NAD+ oxidoreductase (EC 1.1.1.1), no gene assigned.
- H+ + ATP + Isobutyrate <=> ADP + 2-Methylpropionyl phosphate in the cytosol. ATP:branched-chain-fatty-acid 1-phosphotransferase (EC 2.7.2.7, 2.7.2.1, 2.7.2.15, 2.7.2.14), encoded by NC_011143_1_244990_243851 or NC_011143_1_86527_85400.
- NAD + Tyrosol <=> H+ + NADH + 4-Hydroxyphenylacetaldehyde in the cytosol. 4-Hydroxyphenylethanol:NAD+ oxidoreductase (EC 1.1.1.1), no gene assigned.
- NAD + 5beta-Cholestane-3alpha,7alpha,26-triol <=> H+ + NADH + 3alpha,7alpha-Dihydroxy-5beta-cholestan-26-al in the cytosol. rxn03282 (EC 1.1.1.1), no gene assigned.
- NAD + 3,4-Dihydroxyphenylethyleneglycol <=> H+ + NADH + 3,4-Dihydroxymandelaldehyde in the cytosol. 3,4-Dihydroxyphenylethyleneglycol:NAD+ oxidoreductase (EC 1.1.1.1), no gene assigned.
- NAD + Isoamyl alcohol <=> H+ + NADH + 3-Methylbutanal in the cytosol. 3-Methylbutanol:NAD(P) oxidoreductase (EC 1.1.1.1), no gene assigned.
- NAD + 1-Naphthalenemethanol <=> H+ + NADH + 1-Naphthaldehyde in the cytosol. 1-hydroxymethylnaphthalene:NAD+ oxidoreductase (EC 1.1.1.1), no gene assigned.
- NAD + (2-Naphthyl)methanol <=> H+ + NADH + 2-Naphthaldehyde in the cytosol. (2-naphthyl)methanol:NAD+ oxidoreductase (EC 1.1.1.1), no gene assigned.
- H+ + NADH + Chloral hydrate => H2O + NAD + Trichloroethanol in the cytosol. Trichloroethanol:NAD+ oxidoreductase (EC 1.1.1.1), no gene assigned.
- H+ + NADH + Aldophosphamide <=> NAD + Alcophosphamide in the cytosol. alcophosphamide:NAD+ oxidoreductase (EC 1.1.1.1), no gene assigned.
- NAD + 2-Phenyl-1,3-propanediol monocarbamate <=> H+ + NADH + 3-Carbamoyl-2-phenylpropionaldehyde in the cytosol. 2-phenyl-1,3-propanediol monocarbamate:NAD+ oxidoreductase (EC 1.1.1.1), no gene assigned.
- NAD + 4-Hydroxy-5-phenyltetrahydro-1,3-oxazin-2-one <=> H+ + NADH + 5-Phenyl-1,3-oxazinane-2,4-dione in the cytosol. 4-hydroxy-5-phenyltetrahydro-1,3-oxazin-2-one:NAD+ oxidoreductase (EC 1.1.1.1), no gene assigned.
- NAD + trans-3-Chloro-2-propene-1-ol <=> H+ + NADH + 3-Chloroallyl aldehyde in the cytosol. trans-3-Chloro-2-propene-1-ol:NAD+ oxidoreductase (EC 1.1.1.1), no gene assigned.
- NAD + cis-3-Chloro-2-propene-1-ol <=> H+ + NADH + cis-3-Chloroallyl aldehyde in the cytosol. cis-3-Chloro-2-propene-1-ol:NAD+ oxidoreductase (EC 1.1.1.1), no gene assigned.

Genes: NC_011143_1_244990_243851, NC_011143_1_86527_85400

Subsystem: (S)-propane-1,2-diol degradation